Fatty acid activation in an organism or community that the file does not name
Subsystem of SRR9205705.asm1 (Gibbons-Lab/2021_microbiome_course_data), a genome-scale metabolic model of an organism or community that the file does not name. It holds 5 reactions and 5 genes.
The model file names no subsystems; reactions are grouped by the subsystem or pathway that their identifiers have in BiGG, VMH, KEGG or MetaCyc, so a group may be only a fragment of its pathway.

1. Fatty acid  CoA ligase  hexadecanoate, EC 6.2.1.3
   ATP + CoA + Hexadecanoate (n-C16:0) => AMP + Palmitoyl-CoA (n-C16:0CoA) + Diphosphate  (cytosol)
   Genes: k141_2_93 or k141_38_31 or k141_59_73 or k141_62_41 or k141_8_32

2. Fatty acid  CoA ligase  hexadecenoate
   ATP + CoA + Hexadecenoate (n-C16:1) => AMP + Hexadecenoyl-CoA (n-C16:1CoA) + Diphosphate  (cytosol)
   Genes: k141_2_93 or k141_38_31 or k141_59_73 or k141_62_41 or k141_8_32

3. Fatty acid  CoA ligase  octadecanoate, EC 6.2.1.3
   ATP + CoA + Octadecanoate (n-C18:0) => AMP + Diphosphate + Stearoyl-CoA (n-C18:0CoA)  (cytosol)
   Genes: k141_38_31 or k141_59_73 or k141_62_41 or k141_8_32

4. Fatty acid  CoA ligase  octadecenoate
   ATP + CoA + Octadecenoate (n-C18:1) => AMP + Octadecenoyl-CoA (n-C18:1CoA) + Diphosphate  (cytosol)
   Genes: k141_2_93 or k141_38_31 or k141_59_73 or k141_62_41 or k141_8_32

5. Fatty-acid--CoA ligase (octanoate), EC 6.2.1.3
   ATP + CoA + Octanoate (n-C8:0) => AMP + Octanoyl-CoA (n-C8:0CoA) + Diphosphate  (cytosol)
   Genes: k141_38_31 or k141_59_73 or k141_62_41

Genes: k141_2_93, k141_38_31, k141_59_73, k141_62_41, k141_8_32